A KEGG organism pathway
Organism: Marmota marmota marmota (Alpine marmot) (Eukaryotes > Animals > Mammals > Rodents) (part 13 of 15)
Derived from the reference map by orthology, which does not show that the pathway is active here.

[Further reactions]
  Ethanol <=> Acetaldehyde. Ethanol + NAD+ <=> Acetaldehyde + NADH + H+ (R00754, EC 1.1.1.1). Catalysed by S-(hydroxymethyl)glutathione dehydrogenase / alcohol dehydrogenase: Adh5; alcohol dehydrogenase 1/7: 107141336, Adh7; alcohol dehydrogenase 4: Adh4.
  D-Sorbitol <=> D-Fructose. D-Sorbitol + NAD+ <=> D-Fructose + NADH + H+ (R00875, EC 1.1.1.14). Catalysed by L-iditol 2-dehydrogenase: Sord.
  beta-Alanyl-L-arginine <=> beta-Alanine. ATP + L-Arginine + beta-Alanine <=> ADP + Orthophosphate + beta-Alanyl-L-arginine (R00912, EC 6.3.2.11). Catalysed by carnosine synthase: Carns1.
  P1,P4-Bis(5'-uridyl) tetraphosphate <=> UTP. P1,P4-Bis(5'-uridyl) tetraphosphate + H2O <=> UTP + UMP (R00969, EC 3.6.1.17). Catalysed by bis(5'-nucleosidyl)-tetraphosphatase: Nudt2.
  Dolichyl phosphate D-mannose <=> GDP-mannose + Dolichyl phosphate. GDP-mannose + Dolichyl phosphate <=> GDP + Dolichyl phosphate D-mannose (R01009, EC 2.4.1.83). Catalysed by dolichol-phosphate mannosyltransferase: Dpm1 (107137238); dolichol phosphate-mannose biosynthesis regulatory protein: Dpm2; dolichol-phosphate mannosyltransferase subunit 3: Dpm3 (107156727).
  D-Ribose <=> D-Ribose 5-phosphate. ATP + D-Ribose <=> ADP + D-Ribose 5-phosphate (R01051, EC 2.7.1.15). Catalysed by ribokinase: Rbks (107137395).
  ADP-ribose <=> D-Ribose 5-phosphate. ADP-ribose + H2O <=> AMP + D-Ribose 5-phosphate (R01054, EC 3.6.1.13, 3.6.1.53). Catalysed by manganese-dependent ADP-ribose/CDP-alcohol diphosphatase: Adprm (107158046); ADP-ribose diphosphatase / 8-oxo-dGDP phosphatase / ADP-D-ribose pyrophosphorylase: Nudt5 (107150240); ADP-ribose diphosphatase: Nudt9 (107153642), 107154426.
  Histamine <=> L-Histidine. L-Histidine <=> Histamine + CO2 (R01167, EC 4.1.1.22). Catalysed by histidine decarboxylase: Hdc (107137622).
  P1,P4-Bis(5'-guanosyl) tetraphosphate <=> GTP. P1,P4-Bis(5'-guanosyl) tetraphosphate + H2O <=> GTP + GMP (R01232, EC 3.6.1.17). Catalysed by bis(5'-nucleosidyl)-tetraphosphatase: Nudt2.
  2-Oxosuccinamate <=> Oxaloacetate. 2-Oxosuccinamate + H2O <=> Oxaloacetate + Ammonia (R00348, EC 3.5.1.3). Catalysed by omega-amidase: Nit2.
  Acyl-[acyl-carrier protein] <=> trans-2,3-Dehydroacyl-[acyl-carrier protein]. Acyl-[acyl-carrier protein] + NADP+ <=> trans-2,3-Dehydroacyl-[acyl-carrier protein] + NADPH + H+ (R01404, EC 1.3.1.-). Catalysed by fatty acid synthase, animal type: Fasn; mitochondrial enoyl-[acyl-carrier protein] reductase / trans-2-enoyl-CoA reductase: Mecr.
  D-Xylose <=> D-Xylonolactone. D-Xylose + NADP+ <=> D-Xylonolactone + NADPH + H+ (R01430, EC 1.1.1.179). Catalysed by dihydrodiol dehydrogenase / D-xylose 1-dehydrogenase (NADP): Dhdh (107151267).
  D-Xylose <=> Xylitol. Xylitol + NADP+ <=> D-Xylose + NADPH + H+ (R01431, EC 1.1.1.21). Catalysed by aldehyde reductase: Akr1b10, Akr1b1, 107150511, 107153725.
  Cob(I)alamin <=> Cobamide coenzyme. ATP + Cob(I)alamin <=> Triphosphate + Cobamide coenzyme (R01492, EC 2.5.1.17). Catalysed by cob(I)alamin adenosyltransferase: Mmab.
  Deoxycytidine <=> dCMP. dCMP + H2O <=> Deoxycytidine + Orthophosphate (R01664, EC 3.1.3.5, 3.1.3.89). Catalysed by 5'-nucleotidase: 107137479, 107139293, Nt5c1a, 107142750, Nt5c2, Nt5dc4, Nt5m, Nt5c; 5'-deoxynucleotidase: Hddc2; 5'-nucleotidase: Nt5e.
  Deoxycytidine <=> dCMP. ATP + Deoxycytidine <=> ADP + dCMP (R01666, EC 2.7.1.74). Catalysed by deoxycitidine/deoxyadenosine/deoxyguanosine kinase: Dck.
  Butanoic acid <=> Butanoyl-CoA. ATP + Butanoic acid + CoA <=> AMP + Diphosphate + Butanoyl-CoA (R01176, EC 6.2.1.2). Catalysed by medium-chain acyl-CoA synthetase: Acsm5 (107146536), 107146843, Acsm3 (107146847), 107147152; medium-chain acyl-CoA ligase / lipoate-activating enzyme: Acsm1 (107146537).
  Pyridoxal <=> 4-Pyridoxate. Pyridoxal + Oxygen + H2O <=> 4-Pyridoxate + Hydrogen peroxide (R01709, EC 1.2.3.1). Catalysed by aldehyde oxidase: 107138360, Aox1, 107138591.
  Pyridoxal <=> Pyridoxamine. Pyridoxamine + H2O + Oxygen <=> Pyridoxal + Ammonia + Hydrogen peroxide (R01710, EC 1.4.3.5). Catalysed by pyridoxamine 5'-phosphate oxidase: Pnpo.
  Pyridoxal <=> Pyridoxine. Pyridoxine + Oxygen <=> Pyridoxal + Hydrogen peroxide (R01711, EC 1.4.3.5). Catalysed by pyridoxamine 5'-phosphate oxidase: Pnpo.
  (R)-S-Lactoylglutathione <=> (R)-Lactate. (R)-S-Lactoylglutathione + H2O <=> Glutathione + (R)-Lactate (R01736, EC 3.1.2.6). Catalysed by hydroxyacylglutathione hydrolase: Hagh (107146739).
  D-Sorbitol <=> alpha-D-Glucose. D-Sorbitol + NADP+ <=> alpha-D-Glucose + NADPH + H+ (R01787, EC 1.1.1.21). Catalysed by aldehyde reductase: Akr1b10, Akr1b1, 107150511, 107153725.
  Sedoheptulose <=> Sedoheptulose 7-phosphate. ATP + Sedoheptulose <=> ADP + Sedoheptulose 7-phosphate (R01844, EC 2.7.1.14). Catalysed by sedoheptulokinase: Shpk (107159364).
  D-Glucosamine <=> D-Glucosamine 6-phosphate. ATP + D-Glucosamine <=> ADP + D-Glucosamine 6-phosphate (R01961, EC 2.7.1.1). Catalysed by hexokinase: Hk3, Hk2, Hk1, Hkdc1.
  Histamine <=> Imidazole-4-acetaldehyde. Histamine + Oxygen + H2O <=> Imidazole-4-acetaldehyde + Ammonia + Hydrogen peroxide (R02150, EC 1.4.3.22). Catalysed by diamine oxidase: Aoc1.
  Imidazole-4-acetaldehyde <=> Imidazole-4-acetate. Imidazole-4-acetaldehyde + NAD+ + H2O <=> Imidazole-4-acetate + NADH + H+ (R04065, EC 1.2.1.3). Catalysed by aldehyde dehydrogenase (NAD+): Aldh1b1, Aldh16a1, Aldh2, Aldh3a2; aldehyde dehydrogenase family 9 member A1: Aldh9a1; aldehyde dehydrogenase family 7 member A1: Aldh7a1.
  Histamine <=> N-Methylhistamine. S-Adenosyl-L-methionine + Histamine <=> S-Adenosyl-L-homocysteine + N-Methylhistamine (R02155, EC 2.1.1.8). Catalysed by histamine N-methyltransferase: Hnmt (107136821).
  N-Methylhistamine <=> Methylimidazole acetaldehyde. N-Methylhistamine + H2O + Oxygen <=> Methylimidazole acetaldehyde + Ammonia + Hydrogen peroxide (R04674, EC 1.4.3.22, 1.4.3.4). Catalysed by monoamine oxidase: Maoa, 107144315; diamine oxidase: Aoc1.
  Methylimidazole acetaldehyde <=> Methylimidazoleacetic acid. Methylimidazole acetaldehyde + NAD+ + H2O <=> Methylimidazoleacetic acid + NADH + H+ (R04996, EC 1.2.1.5). Catalysed by aldehyde dehydrogenase (NAD(P)+): 107135191, 107157016, Aldh3b1, Aldh3a1.
  5alpha-Pregnane-3,20-dione <=> Progesterone. 5alpha-Pregnane-3,20-dione + NADP+ <=> Progesterone + NADPH + H+ (R02208, EC 1.3.1.22). Catalysed by 3-oxo-5-alpha-steroid 4-dehydrogenase 1: Srd5a1; 3-oxo-5-alpha-steroid 4-dehydrogenase 2: Srd5a2; 3-oxo-5-alpha-steroid 4-dehydrogenase 3 / polyprenol reductase: Srd5a3.
  Prostaglandin H2 <=> Prostaglandin G2. Prostaglandin H2 + Acceptor + H2O <=> Prostaglandin G2 + Reduced acceptor (R00073, EC 1.14.99.1). Catalysed by prostaglandin-endoperoxide synthase 1: Ptgs1 (107152116); prostaglandin-endoperoxide synthase 2: Ptgs2 (107147540).
  Prostaglandin G2 <=> Arachidonate. Arachidonate + 2 Oxygen <=> Prostaglandin G2 (R01590, EC 1.14.99.1). Catalysed by prostaglandin-endoperoxide synthase 1: Ptgs1; prostaglandin-endoperoxide synthase 2: Ptgs2.
  Arachidonate <=> Phosphatidylcholine. Phosphatidylcholine + H2O <=> 1-Acyl-sn-glycero-3-phosphocholine + Arachidonate (R01317, EC 3.1.1.4). Catalysed by secretory phospholipase A2: Pla2g12a, Pla2g2d, Pla2g2a, Pla2g2f, Pla2g5, Pla2g2c, 107142175, Pla2g2e, 107146814, Pla2g12b, Pla2g3, Pla2g1b; phospholipase B1, membrane-associated: Plb1; cytosolic phospholipase A2: Pla2g4d, Pla2g4e, Pla2g4f, Pla2g4b, Pla2g4a, Pla2g4c; calcium-independent phospholipase A2: Pla2g6; HRAS-like suppressor 3: 107135944, 107135945, 107135947, Plaat3, 107160289, 125612043.
  Arachidonate <=> 12(S)-HPETE. Arachidonate + Oxygen <=> 12(S)-HPETE (R01596, EC 1.13.11.31). Catalysed by arachidonate 12-lipoxygenase: 107158059, Alox12 (107158101).
  12(S)-HPETE <=> Hepoxilin A3 (R07039, EC 5.4.4.7). Catalysed by hydroperoxy icosatetraenoate dehydratase/isomerase: Aloxe3 (107158021).
  12(S)-HPETE <=> Hepoxilin B3 (R07040, EC 5.4.4.7). Catalysed by hydroperoxy icosatetraenoate dehydratase/isomerase: Aloxe3.
  Arachidonate <=> 12(R)-HPETE. Arachidonate + Oxygen <=> 12(R)-HPETE (R07038, EC 1.13.11.-). Catalysed by arachidonate 12-lipoxygenase (R-type): Alox12b (107158020).
  Arachidonate <=> 14,15-EET. Arachidonate + Oxygen + NADPH + H+ <=> 14,15-EET + NADP+ + H2O (R07048, EC 1.14.14.1). Catalysed by cytochrome P450 family 2 subfamily B: 107151434, 107151634; cytochrome P450 family 2 subfamily C: 107149731, 107149732, 107149742, 107149743; cytochrome P450 family 2 subfamily J: 107141706.
  14,15-EET <=> 14,15-DHET. 14,15-EET + H2O <=> 14,15-DHET (R07108, EC 3.3.2.10). Catalysed by soluble epoxide hydrolase / lipid-phosphate phosphatase: Ephx2.
  Arachidonate <=> 11,12-EET. Arachidonate + Oxygen + NADPH + H+ <=> 11,12-EET + NADP+ + H2O (R07050, EC 1.14.14.1). Catalysed by cytochrome P450 family 2 subfamily B: 107151434, 107151634; cytochrome P450 family 2 subfamily C: 107149731, 107149732, 107149742, 107149743; cytochrome P450 family 2 subfamily J: 107141706; long-chain fatty acid omega-monooxygenase: 107141795, 107141796.
  11,12-EET <=> 11,12-DHET. 11,12-EET + H2O <=> 11,12-DHET (R07109, EC 3.3.2.10). Catalysed by soluble epoxide hydrolase / lipid-phosphate phosphatase: Ephx2.
  Arachidonate <=> 8,9-EET. Arachidonate + Oxygen + NADPH + H+ <=> 8,9-EET + NADP+ + H2O (R07051, EC 1.14.14.1). Catalysed by cytochrome P450 family 2 subfamily B: 107151434, 107151634; cytochrome P450 family 2 subfamily C: 107149731, 107149732, 107149742, 107149743; cytochrome P450 family 2 subfamily J: 107141706.
  8,9-EET <=> 8,9-DHET. 8,9-EET + H2O <=> 8,9-DHET (R07110, EC 3.3.2.10). Catalysed by soluble epoxide hydrolase / lipid-phosphate phosphatase: Ephx2.
  Arachidonate <=> 5,6-EET. Arachidonate + Oxygen + NADPH + H+ <=> 5,6-EET + NADP+ + H2O (R07052, EC 1.14.14.1). Catalysed by cytochrome P450 family 2 subfamily B: 107151434, 107151634; cytochrome P450 family 2 subfamily C: 107149731, 107149732, 107149742, 107149743; cytochrome P450 family 2 subfamily J: 107141706.
  5,6-EET <=> 5,6-DHET. 5,6-EET + H2O <=> 5,6-DHET (R07111, EC 3.3.2.10). Catalysed by soluble epoxide hydrolase / lipid-phosphate phosphatase: Ephx2.
  Arachidonate <=> 8(S)-HPETE. Arachidonate + Oxygen <=> 8(S)-HPETE (R07053, EC 1.13.11.-). Catalysed by arachidonate 15-lipoxygenase (second type) / 8-lipoxygenase (S-type): Alox15b (107158069).
  Prostaglandin H2 <=> Prostaglandin I2 (R02267, EC 5.3.99.4). Catalysed by prostacyclin synthase: Ptgis (107136769).
  Prostaglandin D2 <=> Prostaglandin H2. Prostaglandin H2 <=> Prostaglandin D2 (R02266, EC 5.3.99.2). Catalysed by prostaglandin-H2 D-isomerase: Ptgds (107159182); prostaglandin-H2 D-isomerase / glutathione transferase: Hpgds.
  Thromboxane A2 <=> Prostaglandin H2. Prostaglandin H2 <=> Thromboxane A2 (R02268, EC 5.3.99.5). Catalysed by thromboxane-A synthase: Tbxas1 (107149007).
  Nicotinamide-beta-riboside <=> Nicotinamide. Nicotinamide-beta-riboside + Orthophosphate <=> Nicotinamide + alpha-D-Ribose 1-phosphate (R02294, EC 2.4.2.1). Catalysed by purine-nucleoside phosphorylase: Pnp.
  Nicotinamide-beta-riboside <=> Nicotinamide D-ribonucleotide. Nicotinamide D-ribonucleotide + H2O <=> Nicotinamide-beta-riboside + Orthophosphate (R02323, EC 3.1.3.5). Catalysed by 5'-nucleotidase: 107137479, 107139293, Nt5c1a, 107142750, Nt5c2, Nt5dc4, Nt5m, Nt5c; 5'-nucleotidase: Nt5e.
  Nicotinamide D-ribonucleotide <=> NAD+. NAD+ + H2O <=> AMP + Nicotinamide D-ribonucleotide (R00103, EC 3.6.1.22, 3.6.1.9). Catalysed by ectonucleotide pyrophosphatase/phosphodiesterase family member 1/3: Enpp3, Enpp1; NAD+ diphosphatase: Nudt12, Nudt13.
  Nicotinamide D-ribonucleotide <=> NAD+. ATP + Nicotinamide D-ribonucleotide <=> Diphosphate + NAD+ (R00137, EC 2.7.7.1, 2.7.7.18). Catalysed by nicotinamide mononucleotide adenylyltransferase: Nmnat3, Nmnat2, Nmnat1.
  Nicotinamide D-ribonucleotide <=> Nicotinamide. Nicotinamide D-ribonucleotide + Diphosphate <=> Nicotinamide + 5-Phospho-alpha-D-ribose 1-diphosphate (R01271, EC 2.4.2.12). Catalysed by nicotinamide phosphoribosyltransferase: Nampt (107144422).
  Nicotinamide-beta-riboside <=> Nicotinamide D-ribonucleotide. ATP + Nicotinamide-beta-riboside <=> ADP + Nicotinamide D-ribonucleotide (R02324, EC 2.7.1.22). Catalysed by nicotinamide/nicotinate riboside kinase: Nmrk1, Nmrk2.
  Bilirubin <=> Bilirubin beta-diglucuronide. 2 UDP-glucuronate + Bilirubin <=> 2 UDP + Bilirubin beta-diglucuronide (R02389, EC 2.4.1.17). Catalysed by glucuronosyltransferase: 107133871, 107134958, 107138814, 107138815, 107138816, 107138818, 107139268, 107139270, 107139271, 107139272, 107158795, 107158800.
  Bilirubin <=> Biliverdin. Bilirubin + NAD+ <=> Biliverdin + NADH + H+ (R02391, EC 1.3.1.24). Catalysed by biliverdin reductase: Blvra (107146206); biliverdin reductase / flavin reductase: Blvrb (107151453).
  Bilirubin <=> Biliverdin. Bilirubin + NADP+ <=> Biliverdin + NADPH + H+ (R02393, EC 1.3.1.24). Catalysed by biliverdin reductase: Blvra; biliverdin reductase / flavin reductase: Blvrb.
  Cysteamine <=> Hypotaurine. Cysteamine + Oxygen <=> Hypotaurine (R02467, EC 1.13.11.19). Catalysed by cysteamine dioxygenase: Ado (107158231).
  Deoxycytidine <=> Deoxyuridine. Deoxycytidine + H2O <=> Deoxyuridine + Ammonia (R02485, EC 3.5.4.5). Catalysed by cytidine deaminase: Cda; cytidine deaminase: Cdadc1.
  Deoxyuridine <=> dUMP. ATP + Deoxyuridine <=> ADP + dUMP (R02099, EC 2.7.1.21). Catalysed by thymidine kinase: Tk2, Tk1.
  Deoxyuridine <=> dUMP. dUMP + H2O <=> Deoxyuridine + Orthophosphate (R02102, EC 3.1.3.5, 3.1.3.89). Catalysed by 5'-nucleotidase: 107137479, 107139293, Nt5c1a, 107142750, Nt5c2, Nt5dc4, Nt5m, Nt5c; 5'-deoxynucleotidase: Hddc2; 5'-nucleotidase: Nt5e.
  Deoxyuridine <=> Uracil. Deoxyuridine + Orthophosphate <=> Uracil + 2-Deoxy-D-ribose 1-phosphate (R02484, EC 2.4.2.3, 2.4.2.4, 2.4.2.1). Catalysed by uridine phosphorylase: Upp2, Upp1; thymidine phosphorylase: Tymp; purine-nucleoside phosphorylase: Pnp.
  (R)-Lactaldehyde <=> Methylglyoxal. (R)-Lactaldehyde + NAD+ <=> Methylglyoxal + NADH + H+ (R02527, EC 1.1.1.79). Catalysed by glyoxylate/hydroxypyruvate reductase: Grhpr.
  (R)-S-Lactoylglutathione <=> Methylglyoxal. (R)-S-Lactoylglutathione <=> Glutathione + Methylglyoxal (R02530, EC 4.4.1.5). Catalysed by lactoylglutathione lyase: Glo1 (107143874).
  Prostaglandin F2alpha <=> Prostaglandin E2. Prostaglandin F2alpha + NADP+ <=> Prostaglandin E2 + NADPH + H+ (R02581, EC 1.1.1.184, 1.1.1.189). Catalysed by carbonyl reductase 1: 107136460, 107136461; carbonyl reductase 2: 107157824; carbonyl reductase 3: Cbr3 (107136462).
  Prostaglandin E2 <=> Prostaglandin H2. Prostaglandin H2 <=> Prostaglandin E2 (R02265, EC 5.3.99.3). Catalysed by microsomal prostaglandin-E synthase 2: Ptges2 (107152052); microsomal prostaglandin-E synthase 1: Ptges (107152170); cytosolic prostaglandin-E synthase: Ptges3 (107140156).
  N-Trimethyl-2-aminoethylphosphonate <=> CMP-N-trimethyl-2-aminoethylphosphonate. CTP + N-Trimethyl-2-aminoethylphosphonate <=> Diphosphate + CMP-N-trimethyl-2-aminoethylphosphonate (R02590, EC 2.7.7.15). Catalysed by choline-phosphate cytidylyltransferase: Pcyt1a, Pcyt1b.
  CMP-N-trimethyl-2-aminoethylphosphonate <=> Diacylglyceryl-N-trimethyl-2-aminoethylphosphonate. CMP-N-trimethyl-2-aminoethylphosphonate + 1,2-Diacyl-sn-glycerol <=> CMP + Diacylglyceryl-N-trimethyl-2-aminoethylphosphonate (R04922, EC 2.7.8.2). Catalysed by diacylglycerol cholinephosphotransferase: Chpt1; choline/ethanolamine phosphotransferase: Cept1.
  beta-D-Fructose 2,6-bisphosphate <=> beta-D-Fructose 6-phosphate. beta-D-Fructose 2,6-bisphosphate + H2O <=> beta-D-Fructose 6-phosphate + Orthophosphate (R02731, EC 3.1.3.46). Catalysed by 6-phosphofructo-2-kinase / fructose-2,6-biphosphatase 3: Pfkfb3 (107150217); fructose-2,6-bisphosphatase: Tigar (107154989), 107161069.
  beta-D-Fructose 6-phosphate <=> alpha-D-Glucose 6-phosphate. alpha-D-Glucose 6-phosphate <=> beta-D-Fructose 6-phosphate (R02740, EC 5.3.1.9). Catalysed by glucose-6-phosphate isomerase: Gpi.
  2-Deoxy-D-ribose 1-phosphate <=> 2-Deoxy-D-ribose 5-phosphate (R02749, EC 5.4.2.7). Catalysed by phosphoglucomutase / phosphopentomutase: Pgm2.
  2-Deoxy-D-ribose 5-phosphate <=> D-Glyceraldehyde 3-phosphate. 2-Deoxy-D-ribose 5-phosphate <=> D-Glyceraldehyde 3-phosphate + Acetaldehyde (R01066, EC 4.1.2.4). Catalysed by deoxyribose-phosphate aldolase: Dera (107152760).
  2-Deoxy-D-ribose 5-phosphate <=> Deoxyribose. 2-Deoxy-D-ribose 5-phosphate + ADP <=> Deoxyribose + ATP (R02750, EC 2.7.1.15). Catalysed by ribokinase: Rbks.
  3-Oxoacyl-[acyl-carrier protein] <=> (3R)-3-Hydroxyacyl-[acyl-carrier protein]. (3R)-3-Hydroxyacyl-[acyl-carrier protein] + NADP+ <=> 3-Oxoacyl-[acyl-carrier protein] + NADPH + H+ (R02767, EC 1.1.1.-). Catalysed by carbonyl reductase 4 / 3-oxoacyl-[acyl-carrier protein] reductase beta subunit: Cbr4.
  (3R)-3-Hydroxyacyl-[acyl-carrier protein] <=> trans-2,3-Dehydroacyl-[acyl-carrier protein]. (3R)-3-Hydroxyacyl-[acyl-carrier protein] <=> trans-2,3-Dehydroacyl-[acyl-carrier protein] + H2O (R10208, EC 4.2.1.-). Catalysed by 3-hydroxyacyl-thioester dehydratase, animal type: Htd2.
  P1,P4-Bis(5'-xanthosyl) tetraphosphate <=> XTP. P1,P4-Bis(5'-xanthosyl) tetraphosphate + H2O <=> XTP + Xanthosine 5'-phosphate (R02805, EC 3.6.1.17). Catalysed by bis(5'-nucleosidyl)-tetraphosphatase: Nudt2.
  XTP <=> Xanthosine 5'-phosphate. XTP + H2O <=> Xanthosine 5'-phosphate + Diphosphate (R02720, EC 3.6.1.66). Catalysed by XTP/dITP diphosphohydrolase: Itpa.
  21-Deoxycortisol <=> Cortisol. 21-Deoxycortisol + [Reduced NADPH---hemoprotein reductase] + Oxygen <=> Cortisol + [Oxidized NADPH---hemoprotein reductase] + H2O (R02838, EC 1.14.14.16). Catalysed by steroid 21-monooxygenase: 107143752.
  5-Hydroxyindoleacetaldehyde <=> Serotonin. Serotonin + H2O + Oxygen <=> 5-Hydroxyindoleacetaldehyde + Ammonia + Hydrogen peroxide (R02908, EC 1.4.3.4). Catalysed by monoamine oxidase: Maoa, 107144315.
  Pantetheine <=> Pantetheine 4'-phosphate. ATP + Pantetheine <=> ADP + Pantetheine 4'-phosphate (R02971, EC 2.7.1.33). Catalysed by type II pantothenate kinase: 107135239, Pank2, Pank3, Pank1.
  Pantetheine <=> Pantothenate. Pantetheine + H2O <=> Pantothenate + Cysteamine (R02973, EC 3.5.1.92). Catalysed by pantetheine hydrolase: Vnn1 (107155491), Vnn2 (107155505).
  Leukotriene B4 <=> Leukotriene A4. Leukotriene A4 + H2O <=> Leukotriene B4 (R03057, EC 3.3.2.6). Catalysed by leukotriene-A4 hydrolase: 107139997.
  Leukotriene A4 <=> 5(S)-HPETE. 5(S)-HPETE <=> Leukotriene A4 + H2O (R03058, EC 1.13.11.34). Catalysed by arachidonate 5-lipoxygenase: Alox5 (107153379).
  5(S)-HPETE <=> Arachidonate. Arachidonate + Oxygen <=> 5(S)-HPETE (R01595, EC 1.13.11.34). Catalysed by arachidonate 5-lipoxygenase: Alox5.
  5(S)-HPETE <=> 5(S)-HETE. 2 Glutathione + 5(S)-HPETE <=> Glutathione disulfide + 5(S)-HETE + H2O (R07034, EC 1.11.1.12). Catalysed by phospholipid-hydroperoxide glutathione peroxidase: Gpx4.
  Leukotriene C4 <=> Leukotriene A4. Leukotriene A4 + Glutathione <=> Leukotriene C4 (R03059, EC 4.4.1.20). Catalysed by leukotriene-C4 synthase: Ltc4s (107159804).
  3-Mercaptolactate <=> Mercaptopyruvate. 3-Mercaptolactate + NAD+ <=> Mercaptopyruvate + NADH + H+ (R03104, EC 1.1.1.27). Catalysed by L-lactate dehydrogenase: Ldha, Ldhb, 107153140, 107158177.
  N-Formyl-L-aspartate <=> L-Aspartate. N-Formyl-L-aspartate + H2O <=> Formate + L-Aspartate (R00526, EC 3.5.1.15). Catalysed by aspartoacylase: 107155184, Aspa.
  4-Trimethylammoniobutanal <=> 4-Trimethylammoniobutanoate. 4-Trimethylammoniobutanal + NAD+ + H2O <=> 4-Trimethylammoniobutanoate + NADH + H+ (R03283, EC 1.2.1.3, 1.2.1.47). Catalysed by aldehyde dehydrogenase (NAD+): Aldh1b1, Aldh16a1, Aldh2, Aldh3a2; aldehyde dehydrogenase family 9 member A1: Aldh9a1; aldehyde dehydrogenase family 7 member A1: Aldh7a1.
  4-Trimethylammoniobutanoate <=> Carnitine. 4-Trimethylammoniobutanoate + 2-Oxoglutarate + Oxygen <=> Carnitine + Succinate + CO2 (R02397, EC 1.14.11.1). Catalysed by gamma-butyrobetaine dioxygenase: Bbox1 (107135716).
  D-myo-Inositol 1,3-bisphosphate <=> Inositol 1-phosphate. D-myo-Inositol 1,3-bisphosphate + H2O <=> Inositol 1-phosphate + Orthophosphate (R03330, EC 3.1.3.64). Catalysed by myotubularin: Mtm1.
  Protein lysine <=> Procollagen 5-hydroxy-L-lysine. Protein lysine + 2-Oxoglutarate + Oxygen <=> Procollagen 5-hydroxy-L-lysine + Succinate + CO2 (R03376, EC 1.14.11.4). Catalysed by procollagen-lysine,2-oxoglutarate 5-dioxygenase 1: Plod1 (107155489); procollagen-lysine,2-oxoglutarate 5-dioxygenase 2: Plod2 (107143334); lysyl hydroxylase/galactosyltransferase/glucosyltransferase: Plod3 (107146598).
  Procollagen 5-hydroxy-L-lysine <=> 5-(D-Galactosyloxy)-L-lysine-procollagen. UDP-alpha-D-galactose + Procollagen 5-hydroxy-L-lysine <=> UDP + 5-(D-Galactosyloxy)-L-lysine-procollagen (R03380, EC 2.4.1.50). Catalysed by collagen beta-1,O-galactosyltransferase: Colgalt1 (107145051), Colgalt2 (107147214); lysyl hydroxylase/galactosyltransferase/glucosyltransferase: Plod3.
  L-Hydroxylysine <=> 5-Phosphooxy-L-lysine. GTP + L-Hydroxylysine <=> GDP + 5-Phosphooxy-L-lysine (R03378, EC 2.7.1.81). Catalysed by hydroxylysine kinase: Hykk (107137907).
  5-Phosphooxy-L-lysine <=> L-2-Aminoadipate 6-semialdehyde. 5-Phosphooxy-L-lysine + H2O <=> L-2-Aminoadipate 6-semialdehyde + Ammonia + Orthophosphate (R10270, EC 4.2.3.134). Catalysed by 5-phosphonooxy-L-lysine phospho-lyase: Phykpl (107148143).
  1-(1-Alkenyl)-sn-glycero-3-phosphoethanolamine <=> sn-Glycero-3-phosphoethanolamine. 1-(1-Alkenyl)-sn-glycero-3-phosphoethanolamine + H2O <=> Aldehyde + sn-Glycero-3-phosphoethanolamine (R03415, EC 3.3.2.2). Catalysed by alkenylglycerophosphocholine hydrolase: Tmem86a (107135695), Tmem86b (107158934).
  N6,N6,N6-Trimethyl-L-lysine <=> (3S)-3-Hydroxy-N6,N6,N6-trimethyl-L-lysine. N6,N6,N6-Trimethyl-L-lysine + 2-Oxoglutarate + Oxygen <=> (3S)-3-Hydroxy-N6,N6,N6-trimethyl-L-lysine + Succinate + CO2 (R03451, EC 1.14.11.8). Catalysed by trimethyllysine dioxygenase: Tmlhe (107161016).
  1D-myo-Inositol 3,4,5,6-tetrakisphosphate <=> 1D-myo-Inositol 1,3,4,5,6-pentakisphosphate. ATP + 1D-myo-Inositol 3,4,5,6-tetrakisphosphate <=> ADP + 1D-myo-Inositol 1,3,4,5,6-pentakisphosphate (R03479, EC 2.7.1.134). Catalysed by inositol-1,3,4-trisphosphate 5/6-kinase / inositol-tetrakisphosphate 1-kinase: Itpk1.
  Phylloquinone <=> Vitamin K1 epoxide. Phylloquinone + Oxidized dithiothreitol + H2O <=> Vitamin K1 epoxide + Dithiothreitol (R03511, EC 1.17.4.4). Catalysed by vitamin-K-epoxide reductase (warfarin-sensitive): Vkorc1l1 (107146575), Vkorc1 (107146973).
  Vitamin K1 epoxide <=> Phylloquinol. Gla protein + Vitamin K1 epoxide + H2O <=> Gla protein precursor + Phylloquinol + CO2 + Oxygen (R05144, EC 4.1.1.90). Catalysed by vitamin K-dependent gamma-carboxylase: Ggcx (107159715).
  2-Hydroxyglutarate <=> 2-Oxoglutarate. 2-Hydroxyglutarate + FAD <=> 2-Oxoglutarate + FADH2 (R03534, EC 1.1.99.2). Catalysed by 2-hydroxyglutarate dehydrogenase: L2hgdh (107146722).
  Carbamate <=> Carbamoyl phosphate. ATP + Carbamate <=> ADP + Carbamoyl phosphate (R01395, EC 6.3.5.5). Catalysed by carbamoyl-phosphate synthase / aspartate carbamoyltransferase / dihydroorotase: Cad.
  L-Selenocysteine <=> L-Alanine + Hydrogen selenide. L-Selenocysteine + Reduced acceptor <=> Hydrogen selenide + L-Alanine + Acceptor (R03599, EC 4.4.1.16). Catalysed by selenocysteine lyase: Scly (107138430).
  Hydrogen selenide <=> Selenophosphoric acid. ATP + Hydrogen selenide + H2O <=> AMP + Selenophosphoric acid + Orthophosphate (R03595, EC 2.7.9.3). Catalysed by selenide, water dikinase: Sephs1 (107140445), Sephs2 (107146949).
  Selenophosphoric acid <=> L-Selenocysteinyl-tRNA(Sec). O-Phosphoseryl-tRNA(Sec) + Selenophosphoric acid + H2O <=> L-Selenocysteinyl-tRNA(Sec) + 2 Orthophosphate (R08224, EC 2.9.1.2). Catalysed by O-phospho-L-seryl-tRNASec:L-selenocysteinyl-tRNA synthase: Sepsecs (107139159).
  (9Z,11E)-(13S)-13-Hydroperoxyoctadeca-9,11-dienoic acid <=> Linoleate. Linoleate + Oxygen <=> (9Z,11E)-(13S)-13-Hydroperoxyoctadeca-9,11-dienoic acid (R03626, EC 1.13.11.33). Catalysed by arachidonate 15-lipoxygenase: Alox15 (107159314).
  Linoleate <=> Phosphatidylcholine. Phosphatidylcholine + H2O <=> 1-Acyl-sn-glycero-3-phosphocholine + Linoleate (R07064, EC 3.1.1.4). Catalysed by secretory phospholipase A2: Pla2g12a, Pla2g2d, Pla2g2a, Pla2g2f, Pla2g5, Pla2g2c, 107142175, Pla2g2e, 107146814, Pla2g12b, Pla2g3, Pla2g1b; phospholipase B1, membrane-associated: Plb1; cytosolic phospholipase A2: Pla2g4d, Pla2g4e, Pla2g4f, Pla2g4b, Pla2g4a, Pla2g4c; calcium-independent phospholipase A2: Pla2g6; HRAS-like suppressor 3: 107135944, 107135945, 107135947, Plaat3, 107160289, 125612043.
  Glutaminyl-tRNA <=> L-Glutamine. ATP + L-Glutamine + tRNA(Gln) <=> AMP + Diphosphate + Glutaminyl-tRNA (R03652, EC 6.1.1.18). Catalysed by glutaminyl-tRNA synthetase: Qars1 (107143497).
  L-Dopachrome <=> 5,6-Dihydroxyindole-2-carboxylate (R03673, EC 5.3.3.12). Catalysed by dopachrome tautomerase: Dct (107140833).
  5,6-Dihydroxyindole-2-carboxylate <=> 5,6-Indolequinone-2-carboxylic acid. 2 5,6-Dihydroxyindole-2-carboxylate + Oxygen <=> 2 5,6-Indolequinone-2-carboxylic acid + 2 H2O (R08965, EC 1.14.18.-). Catalysed by tyrosinase-related protein 1: Tyrp1 (107153559).
  5,6-Dihydroxyindole <=> Indole-5,6-quinone. 2 5,6-Dihydroxyindole + Oxygen <=> 2 Indole-5,6-quinone + 2 H2O (R04884, EC 1.14.18.1). Catalysed by tyrosinase: Tyr.
  2-Dehydro-3-deoxy-L-fuconate <=> L-Fuconate. L-Fuconate <=> 2-Dehydro-3-deoxy-L-fuconate + H2O (R03688, EC 4.2.1.68). Catalysed by L-fuconate dehydratase: Enosf1 (107139606).
  Aminoacetone <=> Methylglyoxal. Aminoacetone + H2O + Oxygen <=> Methylglyoxal + Ammonia + Hydrogen peroxide (R02529, EC 1.4.3.21, 1.4.3.4). Catalysed by monoamine oxidase: Maoa, 107144315; primary-amine oxidase: 107150547, Aoc3, Aoc2.
  Linoleoyl-CoA <=> gamma-Linolenoyl-CoA. Linoleoyl-CoA + 2 Ferrocytochrome b5 + Oxygen + 2 H+ <=> gamma-Linolenoyl-CoA + 2 Ferricytochrome b5 + 2 H2O (R03814, EC 1.14.19.3). Catalysed by acyl-CoA 6-desaturase (Delta-6 desaturase): Fads2 (107160135).
  Phylloquinone <=> Phylloquinol. Phylloquinone + NADH + H+ <=> Phylloquinol + NAD+ (R03816, EC 1.6.5.2). Catalysed by NAD(P)H dehydrogenase (quinone): Nqo1.
  Tryparedoxin <=> Tryparedoxin disulfide. 2'-Deoxyribonucleoside diphosphate + Tryparedoxin disulfide + H2O <=> Ribonucleoside diphosphate + Tryparedoxin (R08363, EC 1.17.4.1). Catalysed by ribonucleoside-diphosphate reductase subunit M1: Rrm1; ribonucleoside-diphosphate reductase subunit M2: Rrm2, Rrm2b.

The pathway described above: Metabolic pathways - Marmota marmota marmota (Alpine marmot)
KEGG pathway mmma01100
